A KEGG organism pathway
Organism: Solea senegalensis (Senegalese sole) (Eukaryotes > Animals > Fishes > other Teleostei) (part 7 of 13)
Genes are placed on KEGG's reference pathway by orthology. The organism may not use every step.

[Further reactions]
  2-Oxo-3-hydroxy-4-phosphobutanoate <=> O-Phospho-4-hydroxy-L-threonine. O-Phospho-4-hydroxy-L-threonine + 2-Oxoglutarate <=> 2-Oxo-3-hydroxy-4-phosphobutanoate + L-Glutamate (R05085, EC 2.6.1.52). Catalysed by phosphoserine aminotransferase: psat1.
  Pyridoxine phosphate <=> Pyridoxal phosphate. Pyridoxine phosphate + Oxygen <=> Hydrogen peroxide + Pyridoxal phosphate (R00278, EC 1.4.3.5). Catalysed by pyridoxamine 5'-phosphate oxidase: pnpo (122759444).
  Thiamin monophosphate <=> Thiamine. Thiamin monophosphate + H2O <=> Thiamine + Orthophosphate (R02135, EC 3.1.3.1, 3.1.3.2). Catalysed by alkaline phosphatase: 122760774, alpi.2, alpl, alp3, 122780498; low molecular weight phosphotyrosine protein phosphatase: acp1 (122784126).
  Thiamine <=> Thiamin diphosphate. ATP + Thiamine <=> AMP + Thiamin diphosphate (R00619, EC 2.7.6.2). Catalysed by thiamine pyrophosphokinase: tpk1 (122778451).
  L-Tryptophan <=> Tryptamine. L-Tryptophan <=> Tryptamine + CO2 (R00685, EC 4.1.1.105, 4.1.1.28). Catalysed by aromatic-L-amino-acid/L-tryptophan decarboxylase: ddc.
  2-trans,6-trans-Farnesal <=> Farnesoic acid. 2-trans,6-trans-Farnesal + NAD+ + H2O <=> Farnesoic acid + NADH + H+ (R08146, EC 1.2.1.3). Catalysed by aldehyde dehydrogenase (NAD+): 122773688, 122773689, 122774375, aldh3a2b, aldh16a1.
  L-Threonine <=> 2-Oxobutanoate. L-Threonine <=> 2-Oxobutanoate + Ammonia (R00996, EC 4.3.1.19). Catalysed by threonine dehydratase: 122781927; L-serine/L-threonine ammonia-lyase: 122769170, sdsl.
  L-Cystathionine <=> L-Cysteine. L-Cystathionine + H2O <=> L-Cysteine + Ammonia + 2-Oxobutanoate (R01001, EC 4.4.1.1). Catalysed by cystathionine gamma-lyase: cth (122781240).
  L-Tyrosine <=> Tyramine. L-Tyrosine <=> Tyramine + CO2 (R00736, EC 4.1.1.28). Catalysed by aromatic-L-amino-acid/L-tryptophan decarboxylase: ddc.
  Ammonia <=> L-Glutamine. ATP + L-Glutamate + Ammonia <=> ADP + Orthophosphate + L-Glutamine (R00253, EC 6.3.1.2). Catalysed by glutamine synthetase: 122758248, 122759923, 122777376.
  (2R)-3-Sulfolactate <=> 3-Sulfopyruvate. (2R)-3-Sulfolactate + NAD+ <=> 3-Sulfopyruvate + NADH + H+ (R07136, EC 1.1.1.37). Catalysed by malate dehydrogenase: 122771075, mdh1ab; malate dehydrogenase: mdh2.
  N-Acetylornithine <=> L-Ornithine. N-Acetylornithine + H2O <=> Acetate + L-Ornithine (R00669, EC 3.5.1.14). Catalysed by aminoacylase: 122768796.
  L-Aspartate <=> beta-Alanine. L-Aspartate <=> beta-Alanine + CO2 (R00489, EC 4.1.1.11, 4.1.1.15). Catalysed by glutamate decarboxylase: 122765443, gad2, 122768176, 122769533; sulfinoalanine decarboxylase / aspartate 1-decarboxylase: csad (122777844).
  Acetoacetate <=> (R)-3-Hydroxybutanoate. (R)-3-Hydroxybutanoate + NAD+ <=> Acetoacetate + NADH + H+ (R01361, EC 1.1.1.30). Catalysed by 3-hydroxybutyrate dehydrogenase: bdh1 (122778351).
  Spermine <=> 3-Aminopropanal. Spermine + Oxygen + H2O <=> Spermidine + 3-Aminopropanal + Hydrogen peroxide (R09076, EC 1.5.3.16). Catalysed by spermine oxidase: smox (122771444).
  3-Aminopropanal <=> beta-Alanine. 3-Aminopropanal + NAD+ + H2O <=> beta-Alanine + NADH + H+ (R00904, EC 1.2.1.3, 1.2.1.5). Catalysed by aldehyde dehydrogenase (NAD+): 122773688, 122773689, 122774375, aldh3a2b, aldh16a1; aldehyde dehydrogenase (NAD(P)+): aldh3b4 (122769627), aldh3b1 (122785580); aldehyde dehydrogenase family 9 member A1: aldh9a1b, aldh9a1a.1; aldehyde dehydrogenase family 7 member A1: aldh7a1.
  dTDP-glucose <=> dTDP-4-oxo-6-deoxy-D-glucose. dTDP-glucose <=> dTDP-4-oxo-6-deoxy-D-glucose + H2O (R06513, EC 4.2.1.46). Catalysed by dTDP-glucose 4,6-dehydratase: 122759598.
  N-Acetyl-alpha-D-galactosamine 1-phosphate <=> UDP-N-acetyl-D-galactosamine. UTP + N-Acetyl-alpha-D-galactosamine 1-phosphate <=> Diphosphate + UDP-N-acetyl-D-galactosamine (R10183, EC 2.7.7.83). Catalysed by UDP-N-acetylglucosamine/UDP-N-acetylgalactosamine diphosphorylase: uap1l1, uap1.
  Glycerone <=> Glycerone phosphate. ATP + Glycerone <=> ADP + Glycerone phosphate (R01011, EC 2.7.1.29). Catalysed by triose/dihydroxyacetone kinase / FAD-AMP lyase (cyclizing): tkfc (122765914).
  (S)-Malate <=> Pyruvate + CO2. (S)-Malate + NADP+ <=> Pyruvate + CO2 + NADPH + H+ (R00216, EC 1.1.1.40). Catalysed by malate dehydrogenase (oxaloacetate-decarboxylating)(NADP+): me3 (122765391), me1 (122775125).
  Sulfate <=> Adenylyl sulfate. ATP + Sulfate <=> Diphosphate + Adenylyl sulfate (R00529, EC 2.7.7.4). Catalysed by 3'-phosphoadenosine 5'-phosphosulfate synthase: papss1 (122771213), 122782259.
  Adenylyl sulfate <=> 3'-Phosphoadenylyl sulfate. ATP + Adenylyl sulfate <=> ADP + 3'-Phosphoadenylyl sulfate (R00509, EC 2.7.1.25). Catalysed by 3'-phosphoadenosine 5'-phosphosulfate synthase: papss1, 122782259.
  2,5-Dioxopentanoate <=> 2-Oxoglutarate. 2,5-Dioxopentanoate + NADP+ + H2O <=> 2-Oxoglutarate + NADPH + H+ (R00264, EC 1.2.1.3). Catalysed by aldehyde dehydrogenase (NAD+): 122773688, 122773689, 122774375, aldh3a2b, aldh16a1.
  Phenylpyruvate <=> L-Phenylalanine. L-Phenylalanine + 2-Oxoglutarate <=> Phenylpyruvate + L-Glutamate (R00694, EC 2.6.1.1, 2.6.1.5). Catalysed by tyrosine aminotransferase: tat; aspartate aminotransferase, cytoplasmic: 122771430, got1; aspartate aminotransferase, mitochondrial: 122772839.
  L-Glutamate 5-semialdehyde <=> L-Glutamate. L-Glutamate 5-semialdehyde + NADP+ + H2O <=> L-Glutamate + NADPH + H+ (R13148, EC 1.2.1.88). Catalysed by 1-pyrroline-5-carboxylate dehydrogenase: aldh4a1 (122768673).
  3-Deoxy-D-glycero-D-galacto-non-2-ulopyranosonate <=> CMP-3-deoxy-D-glycero-D-galacto-non-2-ulopyranosonate. CTP + 3-Deoxy-D-glycero-D-galacto-non-2-ulopyranosonate <=> Diphosphate + CMP-3-deoxy-D-glycero-D-galacto-non-2-ulopyranosonate (R11441, EC 2.7.7.92). Catalysed by N-acylneuraminate/3-deoxy-D-glycero-D-galacto-nononate cytidylyltransferase: cmasa.
  UDP-glucuronate <=> UDP-D-xylose. UDP-glucuronate <=> UDP-D-xylose + CO2 (R01384, EC 4.1.1.35). Catalysed by UDP-glucuronate decarboxylase: uxs1 (122758920).
  N-Acetyl-D-glucosamine <=> N-Acetyl-D-glucosamine 6-phosphate. ATP + N-Acetyl-D-glucosamine <=> ADP + N-Acetyl-D-glucosamine 6-phosphate (R01201, EC 2.7.1.59). Catalysed by N-acetylglucosamine kinase: nagk (122765956).
  L-Ornithine <=> Putrescine. L-Ornithine <=> Putrescine + CO2 (R00670, EC 4.1.1.17). Catalysed by ornithine decarboxylase: 122782548, 122782573, odc1 (122783322).
  Lc3Cer <=> Paragloboside. UDP-D-galactose + Lc3Cer <=> UDP + Paragloboside (R05977, EC 2.4.1.275, 2.4.1.-). Catalysed by beta-1,4-galactosyltransferase 1: 122774288, b4galt1l; beta-1,4-galactosyltransferase 2: b4galt2; beta-1,4-galactosyltransferase 3: 122762450, 122774357, b4galt3; beta-1,4-galactosyltransferase 4: b4galt4 (122780202).
  L-Fucose 1-phosphate <=> GDP-L-fucose. GTP + L-Fucose 1-phosphate <=> Diphosphate + GDP-L-fucose (R01951, EC 2.7.7.30). Catalysed by fucose-1-phosphate guanylyltransferase: fpgt (122780652).
  Hexadecanoic acid <=> Palmitoyl-CoA. ATP + Hexadecanoic acid + CoA <=> AMP + Palmitoyl-CoA + Diphosphate (R01280, EC 6.2.1.3). Catalysed by long-chain-fatty-acid---CoA ligase: acsl5 (122759388), acsl2 (122769325), acsl1a (122770909), acsl3b (122773472), 122773878, acsl4a (122778497), 122778858, acsl6 (122779766); long-chain-fatty-acid---CoA ligase: 122769514.
  Ubiquinone + NADH + H+ => Ubiquinol + NAD+. Ubiquinone + NADH + H+ + 4 H+ <=> Ubiquinol + NAD+ + 4 H+ (R11945, EC 7.1.1.2). Catalysed by NADH-ubiquinone oxidoreductase chain 1: ND1 (4266845); NADH-ubiquinone oxidoreductase chain 2: ND2 (4266846); NADH-ubiquinone oxidoreductase chain 3: ND3 (4266847); NADH-ubiquinone oxidoreductase chain 4: ND4 (4266848); NADH-ubiquinone oxidoreductase chain 4L: ND4L (4266849); NADH-ubiquinone oxidoreductase chain 5: ND5 (4266850); NADH-ubiquinone oxidoreductase chain 6: ND6 (4266851); NADH dehydrogenase (ubiquinone) Fe-S protein 1: ndufs1 (122765272); NADH dehydrogenase (ubiquinone) Fe-S protein 2: ndufs2 (122766395); NADH dehydrogenase (ubiquinone) Fe-S protein 3: ndufs3 (122771880); NADH dehydrogenase (ubiquinone) Fe-S protein 7: ndufs7 (122780965); NADH dehydrogenase (ubiquinone) Fe-S protein 8: ndufs8a (122770898); NADH dehydrogenase (ubiquinone) flavoprotein 1: ndufv1 (122786929); NADH dehydrogenase (ubiquinone) flavoprotein 2: ndufv2 (122780069).
  Ubiquinone + Succinate <=> Ubiquinol + Fumarate (R13223, EC 1.3.5.1). Catalysed by succinate dehydrogenase (ubiquinone) flavoprotein subunit: sdha; succinate dehydrogenase (ubiquinone) iron-sulfur subunit: sdhb, 122776699.
  D-Ribose 5-phosphate <=> 5-Phospho-alpha-D-ribose 1-diphosphate. ATP + D-Ribose 5-phosphate <=> AMP + 5-Phospho-alpha-D-ribose 1-diphosphate (R01049, EC 2.7.6.1). Catalysed by ribose-phosphate pyrophosphokinase: 122765259, prps1b (122778734).
  (Glc)3 (GlcNAc)2 (Man)9 (PP-Dol)1 + Protein asparagine <=> Dolichyl diphosphate + (Glc)3 (GlcNAc)2 (Man)9 (Asn)1. Protein asparagine + G00008 <=> Dolichyl diphosphate + G00009 (R05976, EC 2.4.99.18). Catalysed by dolichyl-diphosphooligosaccharide---protein glycosyltransferase subunit 4: ost4 (122784206); dolichyl-diphosphooligosaccharide---protein glycosyltransferase: 122774833, stt3a (122779657), 122786422; dolichyl-diphosphooligosaccharide---protein glycosyltransferase subunit 1 (ribophorin I): rpn1 (122768654); dolichyl-diphosphooligosaccharide---protein glycosyltransferase subunit 2 (ribophorin II): rpn2 (122767876); dolichyl-diphosphooligosaccharide---protein glycosyltransferase subunit DAD1/OST2: 122774028, dad1 (122774038); dolichyl-diphosphooligosaccharide---protein glycosyltransferase subunit DDOST/WBP1: ddost (122777395).
  ADP + Orthophosphate <=> ATP + H2O. ATP + H2O <=> ADP + Orthophosphate (R00086, EC 3.6.1.15, 3.6.1.5, 3.6.1.-). Catalysed by adenosinetriphosphatase: entpd2b (122758617); apyrase: entpd1 (122758898), entpd3 (122774223); nucleoside-triphosphatase: ntpcr (122781470).
  Malonyl-[acyl-carrier protein] + Hexadecanoyl-[acp] <=> 3-Oxostearoyl-[acp]. Hexadecanoyl-[acp] + Malonyl-[acyl-carrier protein] <=> 3-Oxostearoyl-[acp] + Acyl-carrier protein + CO2 (R07762, EC 2.3.1.179, 2.3.1.199). Catalysed by 3-oxoacyl-[acyl-carrier-protein] synthase II: oxsm; elongation of very long chain fatty acids protein 6: 122759585, elovl6 (122778695), elovl6l (122781844).
  Octanoyl-[acp] <=> Octanoic acid. Octanoyl-[acp] + H2O <=> Acyl-carrier protein + Octanoic acid (R08157, EC 3.1.2.21). Catalysed by medium-chain acyl-[acyl-carrier-protein] hydrolase: olah.
  Decanoyl-[acp] <=> Decanoic acid. Decanoyl-[acp] + H2O <=> Acyl-carrier protein + Decanoic acid (R08158, EC 3.1.2.21). Catalysed by medium-chain acyl-[acyl-carrier-protein] hydrolase: olah.
  Tetradecanoyl-[acp] <=> Tetradecanoic acid. Tetradecanoyl-[acp] + H2O <=> Acyl-carrier protein + Tetradecanoic acid (R08159, EC 3.1.2.14). Catalysed by fatty acid synthase, animal type: fasn.
  Hexadecanoyl-[acp] <=> Hexadecanoic acid. Hexadecanoyl-[acp] + H2O <=> Acyl-carrier protein + Hexadecanoic acid (R01706, EC 2.3.1.85). Catalysed by fatty acid synthase, animal type: fasn.
  Hexadecanoic acid <=> Palmitoyl-CoA. Palmitoyl-CoA + H2O <=> CoA + Hexadecanoic acid (R01274, EC 3.1.2.2, 3.1.2.22). Catalysed by acyl-coenzyme A thioesterase 1/2/4: 122757970, acot20 (122783883); palmitoyl-protein thioesterase: 122774490, ppt1 (122786114), ppt2b (122786936); acyl-coenzyme A thioesterase 7: acot7 (122776596), 122785260.
  Palmitoyl-CoA + Retinol <=> CoA + Retinyl palmitate (R02367, EC 2.3.1.76). Catalysed by diacylglycerol O-acyltransferase 1: dgat1b, dgat1a.
  Links Retinyl palmitate and Hexadecanoic acid + Retinol. Retinyl palmitate + H2O <=> Retinol + Hexadecanoic acid (R02368, EC 3.1.1.-). Catalysed by patatin-like phospholipase domain-containing protein 4: pnpla4 (122765327).
  Retinol <=> Retinal. Retinol + NAD+ <=> Retinal + NADH + H+ (R02124, EC 1.1.1.1, 1.1.1.105). Catalysed by S-(hydroxymethyl)glutathione dehydrogenase / alcohol dehydrogenase: 122778002, 122778852, 122782550, 122782726, 122782727; all-trans-retinol dehydrogenase (NAD+): 122770626; dehydrogenase/reductase SDR family member 7C: dhrs7cb (122758864), 122785399.
  Retinal <=> beta-Carotene. beta-Carotene + Oxygen <=> 2 Retinal (R00032, EC 1.13.11.63). Catalysed by beta-carotene 15,15'-dioxygenase: bco1l (122759699), bco1 (122768293).
  Retinal <=> Retinoate. Retinal + NAD+ + H2O <=> Retinoate + NADH + H+ (R02123, EC 1.2.1.36). Catalysed by retinal dehydrogenase: aldh1a2 (122760924), 122762621.
  Retinoate <=> all-trans-4-Hydroxyretinoic acid. Retinoate + [Reduced NADPH---hemoprotein reductase] + Oxygen <=> all-trans-4-Hydroxyretinoic acid + [Oxidized NADPH---hemoprotein reductase] + H2O (R08392, EC 1.14.14.-). Catalysed by cytochrome P450 family 26 subfamily A: cyp26a1 (122758881); cytochrome P450 family 26 subfamily B: 122760717; cytochrome P450 family 26 subfamily C: cyp26c1 (122762647).
  Retinal <=> Retinoate. Retinal + Oxygen + H2O <=> Retinoate + Hydrogen peroxide (R02125, EC 1.2.3.1). Catalysed by aldehyde oxidase: 122758201.
  Links Retinol and Retinyl ester. Acyl-CoA + Retinol <=> CoA + Retinyl ester (R02366, EC 2.3.1.76). Catalysed by diacylglycerol O-acyltransferase 1: dgat1b, dgat1a.
  11-cis-Retinol <=> 11-cis-Retinyl palmitate. Palmitoyl-CoA + 11-cis-Retinol <=> CoA + 11-cis-Retinyl palmitate (R08381, EC 2.3.1.76). Catalysed by diacylglycerol O-acyltransferase 1: dgat1b, dgat1a.
  11-cis-Retinol <=> 11-cis-Retinyl palmitate. Palmitoylphosphatidylcholine + 11-cis-Retinol <=> 11-cis-Retinyl palmitate + 2-Acyl-sn-glycero-3-phosphocholine (R08389, EC 2.3.1.135). Catalysed by phosphatidylcholine-retinol O-acyltransferase: 122766322, si:dkey-30k22.5 (122771684), lrata (122771685).
  Retinol <=> Retinal. Retinol + NADP+ <=> Retinal + NADPH + H+ (R08379, EC 1.1.1.300, 1.1.1.-). Catalysed by short-chain dehydrogenase/reductase 3: dhrs3b (122767833); dehydrogenase/reductase SDR family member 4: dhrs4 (122766143); retinol dehydrogenase 8: 122770594, zgc:109982 (122781194), rdh8a (122785631); retinol dehydrogenase 10: rdh10a (122765926), rdh20 (122768310), 122768488; retinol dehydrogenase 12: si:ch211-107o10.3 (122772824), crdhl (122774185), si:dkey-73n8.3 (122778437), zgc:112332 (122778443), rdh12l (122782236), rdh12 (122782916); retinol dehydrogenase 13: 122759316.
  Links Retinol and Retinyl ester. Phosphatidylcholine + Retinol <=> 2-Acyl-sn-glycero-3-phosphocholine + Retinyl ester (R08387, EC 2.3.1.135). Catalysed by phosphatidylcholine-retinol O-acyltransferase: 122766322, si:dkey-30k22.5, lrata.
  CoA <=> Acyl-carrier protein. CoA + Apo-[acyl-carrier protein] <=> Adenosine 3',5'-bisphosphate + Acyl-carrier protein (R01625, EC 2.7.8.-). Catalysed by 4'-phosphopantetheinyl transferase: aasdhppt (122773001).
  Pantetheine 4'-phosphate <=> Dephospho-CoA. Dephospho-CoA + H2O <=> Pantetheine 4'-phosphate + AMP (R03036, EC 3.6.1.9). Catalysed by ectonucleotide pyrophosphatase/phosphodiesterase family member 1/3: 122764771, enpp1 (122784581).
  Acetyl-CoA <=> Malonyl-CoA. Malonyl-CoA <=> Acetyl-CoA + CO2 (R00233, EC 4.1.1.9). Catalysed by malonyl-CoA decarboxylase: mlycd (122775718).
  Malonyl-CoA <=> Very-long-chain 3-oxoacyl-CoA. Very-long-chain acyl-CoA + Malonyl-CoA <=> Very-long-chain 3-oxoacyl-CoA + CO2 + CoA (R10825, EC 2.3.1.199). Catalysed by elongation of very long chain fatty acids protein 6: 122759585, elovl6, elovl6l; elongation of very long chain fatty acids protein 5: elovl5 (122781485); elongation of very long chain fatty acids protein 1: elovl1a (122778365), elovl1b (122781283); elongation of very long chain fatty acids protein 4: 122775095, elovl8b (122780891), 122783916; elongation of very long chain fatty acids protein 7: elovl7a (122770181).
  Acetoacetyl-CoA <=> Acetoacetate. Succinyl-CoA + Acetoacetate <=> Succinate + Acetoacetyl-CoA (R00410, EC 2.8.3.5). Catalysed by 3-oxoacid CoA-transferase: oxct1a (122770025).
  Acetoacetyl-CoA <=> Acetoacetate. ATP + Acetoacetate + CoA <=> AMP + Diphosphate + Acetoacetyl-CoA (R01357, EC 6.2.1.16). Catalysed by acetoacetyl-CoA synthetase: aacs (122769571).
  Cholesterol <=> Cholesterol sulfate. Cholesterol + Sulfate <=> Cholesterol sulfate + H2O (R08941, EC 3.1.6.2). Catalysed by steryl-sulfatase: sts (122765326).
  Cholesterol <=> Cholesterol sulfate. Cholesterol + 3'-Phosphoadenylyl sulfate <=> Cholesterol sulfate + Adenosine 3',5'-bisphosphate (R08977, EC 2.8.2.2). Catalysed by alcohol sulfotransferase: 122758785, sult2st3 (122775271).
  Cholesterol <=> 7-Dehydrocholesterol. Cholesterol + Oxygen + NADH + H+ <=> 7-Dehydrocholesterol + NAD+ + 2 H2O (R11007, EC 1.14.19.21). Catalysed by cholesterol 7-desaturase: zgc:92275 (122758614).
  Cholesterol <=> 7-Dehydrocholesterol. Cholesterol + Oxygen + NADPH + H+ <=> 7-Dehydrocholesterol + NADP+ + 2 H2O (R11008, EC 1.14.19.21). Catalysed by cholesterol 7-desaturase: zgc:92275.
  24-Methylenecholesterol <=> 24-epi-Campesterol. 24-Methylenecholesterol + NADPH + H+ <=> 24-epi-Campesterol + NADP+ (R11096, EC 1.3.1.-). Catalysed by Delta24-sterol reductase: dhcr24.
  beta-Alanine <=> Carnosine. Carnosine + H2O <=> beta-Alanine + L-Histidine (R01166, EC 3.4.13.18). Catalysed by cytosolic nonspecific dipeptidase: cndp2 (122786844).
  3-Oxopropanoate <=> beta-Alanine. beta-Alanine + 2-Oxoglutarate <=> 3-Oxopropanoate + L-Glutamate (R00908, EC 2.6.1.19). Catalysed by 4-aminobutyrate aminotransferase / (S)-3-amino-2-methylpropionate transaminase: abat.
  Propanoyl-CoA <=> (S)-Methylmalonyl-CoA. (S)-Methylmalonyl-CoA <=> Propanoyl-CoA + CO2 (R00923, EC 4.1.1.-). Catalysed by ethylmalonyl-CoA/methylmalonyl-CoA decarboxylase: 122758626, echdc1 (122774405).
  Methylmalonate <=> (R)-Methylmalonyl-CoA. Methylmalonate + CoA + ATP <=> (R)-Methylmalonyl-CoA + AMP + Diphosphate (R03383, EC 6.2.1.-). Catalysed by malonyl-CoA/methylmalonyl-CoA synthetase: acsf3 (122772676).
  Propanoyl-CoA <=> 2-Methylacetoacetyl-CoA. Propanoyl-CoA + Acetyl-CoA <=> CoA + 2-Methylacetoacetyl-CoA (R00927, EC 2.3.1.16). Catalysed by acetyl-CoA acyltransferase 2: acaa2; acetyl-CoA acyltransferase: hadhb; acetyl-CoA acyltransferase 1: acaa1.
  Propanoyl-CoA <=> Enzyme N6-(S-propyldihydrolipoyl)lysine. Propanoyl-CoA + Enzyme N6-(dihydrolipoyl)lysine <=> CoA + Enzyme N6-(S-propyldihydrolipoyl)lysine (R10998, EC 2.3.1.168). Catalysed by 2-oxoisovalerate dehydrogenase E2 component (dihydrolipoyl transacylase): dbt.
  2,5-Dichloro-4-oxohex-2-enedioate <=> 2,5-Dichloro-carboxymethylenebut-2-en-4-olide. 2,5-Dichloro-carboxymethylenebut-2-en-4-olide + H2O <=> 2,5-Dichloro-4-oxohex-2-enedioate (R06835, EC 3.1.1.45). Catalysed by carboxymethylenebutenolidase: cmbl (122768059).
  L-Glutamate <=> L-Glutamine. L-Glutamine + H2O <=> L-Glutamate + Ammonia (R00256, EC 3.5.1.2, 6.3.5.5). Catalysed by glutaminase: glsb (122758140), 122760627, glsl (122762759), gls2b (122768311), gls2a (122777411); carbamoyl-phosphate synthase / aspartate carbamoyltransferase / dihydroorotase: cad.
  2-Oxoglutaramate <=> 2-Oxoglutarate. 2-Oxoglutaramate + H2O <=> 2-Oxoglutarate + Ammonia (R00269, EC 3.5.1.3). Catalysed by omega-amidase: nit2 (122759911).
  L-Glutamate <=> (S)-1-Pyrroline-5-carboxylate. (S)-1-Pyrroline-5-carboxylate + NAD+ + 2 H2O <=> L-Glutamate + NADH + H+ (R00707, EC 1.2.1.88). Catalysed by 1-pyrroline-5-carboxylate dehydrogenase: aldh4a1.
  2-Oxoglutarate <=> L-Glutamate. L-Glutamate + NAD+ + H2O <=> 2-Oxoglutarate + Ammonia + NADH + H+ (R00243, EC 1.4.1.3). Catalysed by glutamate dehydrogenase (NAD(P)+): glud1b, 122781671.
  Glycine + 2-Oxoglutarate <=> Glyoxylate + L-Glutamate. Glycine + H2O + Oxygen <=> Glyoxylate + Ammonia + Hydrogen peroxide (R00366, EC 1.4.3.3). Catalysed by D-amino-acid oxidase: 122769218.
  Glyoxylate <=> Glycolate. Glycolate + NADP+ <=> Glyoxylate + NADPH + H+ (R00465, EC 1.1.1.79). Catalysed by glyoxylate/hydroxypyruvate reductase: grhprb, grhpra.
  Glyoxylate <=> (4R)-4-Hydroxy-2-oxoglutarate. (4R)-4-Hydroxy-2-oxoglutarate <=> Pyruvate + Glyoxylate (R00471, EC 4.1.3.16). Catalysed by 4-hydroxy-2-oxoglutarate aldolase: hoga1 (122771614).
  (4R)-4-Hydroxy-2-oxoglutarate <=> L-erythro-4-Hydroxyglutamate. L-erythro-4-Hydroxyglutamate + 2-Oxoglutarate <=> (4R)-4-Hydroxy-2-oxoglutarate + L-Glutamate (R05052, EC 2.6.1.1). Catalysed by aspartate aminotransferase, cytoplasmic: 122771430, got1; aspartate aminotransferase, mitochondrial: 122772839.
  L-erythro-4-Hydroxyglutamate <=> L-1-Pyrroline-3-hydroxy-5-carboxylate. L-1-Pyrroline-3-hydroxy-5-carboxylate + NAD+ + 2 H2O <=> L-erythro-4-Hydroxyglutamate + NADH + H+ (R04444, EC 1.2.1.88). Catalysed by 1-pyrroline-5-carboxylate dehydrogenase: aldh4a1.
  L-erythro-4-Hydroxyglutamate <=> L-1-Pyrroline-3-hydroxy-5-carboxylate. L-1-Pyrroline-3-hydroxy-5-carboxylate + NADP+ + 2 H2O <=> L-erythro-4-Hydroxyglutamate + NADPH + H+ (R04445, EC 1.2.1.88). Catalysed by 1-pyrroline-5-carboxylate dehydrogenase: aldh4a1.
  L-erythro-4-Hydroxyglutamate <=> L-4-Hydroxyglutamate semialdehyde. L-erythro-4-Hydroxyglutamate + NADH + H+ <=> L-4-Hydroxyglutamate semialdehyde + NAD+ + H2O (R05051, EC 1.2.1.88). Catalysed by 1-pyrroline-5-carboxylate dehydrogenase: aldh4a1.
  L-Serine + Glyoxylate <=> Glycine + Hydroxypyruvate. L-Serine + Pyruvate <=> Hydroxypyruvate + L-Alanine (R00585, EC 2.6.1.51). Catalysed by alanine-glyoxylate transaminase / serine-glyoxylate transaminase / serine-pyruvate transaminase: agxta, agxtb, 122766189, 122766194.
  Pyridoxine <=> Pyridoxine phosphate. ATP + Pyridoxine <=> ADP + Pyridoxine phosphate (R01909, EC 2.7.1.35). Catalysed by pyridoxine kinase: 122781760.
  Pyridoxine <=> Pyridoxine phosphate. Pyridoxine + Orthophosphate <=> Pyridoxine phosphate + H2O (R01911, EC 3.1.3.74). Catalysed by pyridoxal phosphatase: 122769304; pyridoxal phosphate phosphatase PHOSPHO2: phospho2 (122771915).
  Hydroxypyruvate <=> 2-Hydroxy-3-oxopropanoate (R01394, EC 5.3.1.22). Catalysed by hydroxypyruvate isomerase: hyi (122780976).
  Glycine <=> L-2-Amino-3-oxobutanoic acid. Acetyl-CoA + Glycine <=> CoA + L-2-Amino-3-oxobutanoic acid (R00371, EC 2.3.1.29). Catalysed by glycine C-acetyltransferase: gcat (122775238).
  Glycine <=> L-Threonine. L-Threonine <=> Glycine + Acetaldehyde (R00751, EC 4.1.2.48). Catalysed by threonine aldolase: 122758890.
  L-Threonine <=> L-2-Amino-3-oxobutanoic acid. L-Threonine + NAD+ <=> L-2-Amino-3-oxobutanoic acid + NADH + H+ (R01465, EC 1.1.1.103). Catalysed by threonine 3-dehydrogenase: tdh2 (122761262), tdh (122784534).
  L-Aspartate <=> N-Acetyl-L-aspartate. Acetyl-CoA + L-Aspartate <=> CoA + N-Acetyl-L-aspartate (R00487, EC 2.3.1.17). Catalysed by aspartate N-acetyltransferase: aspnat (122766683).
  L-Aspartate <=> N-Acetyl-L-aspartate. N-Acetyl-L-aspartate + H2O <=> Acetate + L-Aspartate (R00488, EC 3.5.1.15). Catalysed by aspartoacylase: aspa (122779336).
  D-Aspartate <=> Oxaloacetate. D-Aspartate + H2O + Oxygen <=> Oxaloacetate + Ammonia + Hydrogen peroxide (R00359, EC 1.4.3.1). Catalysed by D-aspartate oxidase: ddo (122782735).
  Acetate <=> Acetyl adenylate. ATP + Acetate <=> Diphosphate + Acetyl adenylate (R00316, EC 6.2.1.1). Catalysed by acetyl-CoA synthetase: acss2, acss2l, acss1.
  Acetyl adenylate <=> Acetyl-CoA. Acetyl adenylate + CoA <=> AMP + Acetyl-CoA (R00236, EC 6.2.1.1). Catalysed by acetyl-CoA synthetase: acss2, acss2l, acss1.
  Acetaldehyde <=> Acetate. Acetaldehyde + NAD+ + H2O <=> Acetate + NADH + H+ (R00710, EC 1.2.1.3). Catalysed by aldehyde dehydrogenase (NAD+): 122773688, 122773689, 122774375, aldh3a2b, aldh16a1; aldehyde dehydrogenase family 9 member A1: aldh9a1b, aldh9a1a.1; aldehyde dehydrogenase family 7 member A1: aldh7a1.
  Acetaldehyde <=> Acetate. Acetaldehyde + NADP+ + H2O <=> Acetate + NADPH + H+ (R00711, EC 1.2.1.5). Catalysed by aldehyde dehydrogenase (NAD(P)+): aldh3b4, aldh3b1.
  Pyruvate <=> (R)-Lactate. (R)-Lactate + 2 Ferricytochrome c <=> Pyruvate + 2 Ferrocytochrome c + 2 H+ (R00197, EC 1.1.2.4). Catalysed by D-lactate dehydrogenase (cytochrome): ldhd (122775355).
  Acetyl phosphate <=> Acetate. Acetyl phosphate + H2O <=> Acetate + Orthophosphate (R00317, EC 3.6.1.7). Catalysed by acylphosphatase: 122762930, 122762995, acyp1 (122783002).
  Pyruvate <=> Acetyl-CoA. Pyruvate + CoA + NAD+ <=> Acetyl-CoA + CO2 + NADH + H+ (R00209, EC 1.2.1.104). Catalysed by pyruvate dehydrogenase E1 component subunit alpha: pdha1b (122772100), pdha1a (122779506); pyruvate dehydrogenase E1 component subunit beta: pdhb (122768805); dihydrolipoyl dehydrogenase: dldh; pyruvate dehydrogenase E2 component (dihydrolipoyllysine-residue acetyltransferase): dlat (122779227).
  Pyruvate <=> (S)-Lactate. (S)-Lactate + NAD+ <=> Pyruvate + NADH + H+ (R00703, EC 1.1.1.27). Catalysed by L-lactate dehydrogenase: ldhba (122766618), 122775568, ldha (122775775).
  Pyruvate <=> L-Cysteine. L-Cysteine + H2O <=> Hydrogen sulfide + Pyruvate + Ammonia (R00782, EC 4.4.1.1, 4.4.1.13). Catalysed by kynurenine---oxoglutarate transaminase / cysteine-S-conjugate beta-lyase / glutamine---phenylpyruvate transaminase: kyat1, 122758403, 122781291, 122785433; cystathionine gamma-lyase: cth.
  L-Cystine <=> Thiocysteine. L-Cystine + H2O <=> Pyruvate + Ammonia + Thiocysteine (R02408, EC 4.4.1.1, 4.4.1.13). Catalysed by kynurenine---oxoglutarate transaminase / cysteine-S-conjugate beta-lyase / glutamine---phenylpyruvate transaminase: kyat1, 122758403, 122781291, 122785433; cystathionine gamma-lyase: cth.
  L-Cysteate <=> 3-Sulfopyruvate. L-Cysteate + 2-Oxoglutarate <=> 3-Sulfopyruvate + L-Glutamate (R02433, EC 2.6.1.1). Catalysed by aspartate aminotransferase, cytoplasmic: 122771430, got1; aspartate aminotransferase, mitochondrial: 122772839.
  Pyruvate <=> Mercaptopyruvate. Mercaptopyruvate + Thioredoxin <=> Hydrogen sulfide + Pyruvate + Thioredoxin disulfide (R03105, EC 2.8.1.2). Catalysed by thiosulfate/3-mercaptopyruvate sulfurtransferase: 122771107, 122785416, 122785491, 122785492.
  Mercaptopyruvate <=> L-Cysteine. L-Cysteine + 2-Oxoglutarate <=> Mercaptopyruvate + L-Glutamate (R00895, EC 2.6.1.3). Catalysed by cysteine transaminase: 122773530, zgc:110843 (122778026).
  3-Sulfinylpyruvate <=> 3-Sulfino-L-alanine. 3-Sulfino-L-alanine + 2-Oxoglutarate <=> 3-Sulfinylpyruvate + L-Glutamate (R02619, EC 2.6.1.1). Catalysed by aspartate aminotransferase, cytoplasmic: 122771430, got1; aspartate aminotransferase, mitochondrial: 122772839.
  3-Sulfino-L-alanine <=> L-Cysteine. L-Cysteine + Oxygen <=> 3-Sulfino-L-alanine (R00893, EC 1.13.11.20). Catalysed by cysteine dioxygenase: cdo1 (122770051).
  L-Cysteine + [Enzyme]-cysteine <=> [Enzyme]-S-sulfanylcysteine. [Enzyme]-cysteine + L-Cysteine <=> [Enzyme]-S-sulfanylcysteine + L-Alanine (R07460, EC 2.8.1.7). Catalysed by cysteine desulfurase: nfs1 (122768625).
  3-Sulfino-L-alanine <=> Hypotaurine. 3-Sulfino-L-alanine <=> Hypotaurine + CO2 (R02466, EC 4.1.1.15, 4.1.1.29). Catalysed by glutamate decarboxylase: 122765443, gad2, 122768176, 122769533; sulfinoalanine decarboxylase / aspartate 1-decarboxylase: csad.
  Taurine <=> L-Cysteate. L-Cysteate <=> Taurine + CO2 (R01682, EC 4.1.1.15, 4.1.1.29). Catalysed by glutamate decarboxylase: 122765443, gad2, 122768176, 122769533; sulfinoalanine decarboxylase / aspartate 1-decarboxylase: csad.
  Hypotaurine <=> Taurine. Hypotaurine + NADPH + H+ + Oxygen <=> Taurine + NADP+ + H2O (R12959, EC 1.8.1.-). Catalysed by dimethylaniline monooxygenase (N-oxide forming) / hypotaurine monooxygenase: 122760561, 122760562, 122780461, 122781156.
  Mercaptopyruvate <=> L-Cysteine. L-Cysteine + 2-Oxoglutarate <=> Mercaptopyruvate + Glutamate (R00896, EC 2.6.1.1). Catalysed by aspartate aminotransferase, cytoplasmic: 122771430, got1; aspartate aminotransferase, mitochondrial: 122772839.
  Phosphoenolpyruvate <=> Pyruvate. Nucleoside triphosphate + Pyruvate <=> NDP + Phosphoenolpyruvate (R02320, EC 2.7.1.40). Catalysed by pyruvate kinase: pkmb, 122764307, pkma, pklr, 122776338.
  Oxaloacetate <=> L-Aspartate. L-Aspartate + H2O + Oxygen <=> Oxaloacetate + Ammonia + Hydrogen peroxide (R00357, EC 1.4.3.2). Catalysed by L-amino-acid oxidase: 122766864, il4i1.
  2-Oxoglutarate <=> Succinyl-CoA. 2-Oxoglutarate + CoA + NAD+ <=> Succinyl-CoA + CO2 + NADH + H+ (R08549, EC 1.2.1.105). Catalysed by 2-oxoglutarate dehydrogenase E1 component: ogdha, ogdhl, 122783733; dihydrolipoyl dehydrogenase: dldh; 2-oxoglutarate dehydrogenase E2 component (dihydrolipoamide succinyltransferase): dlst, 122783926.
  D-Glutamate <=> D-Glutamine. D-Glutamine + H2O <=> D-Glutamate + Ammonia (R01579, EC 3.5.1.2). Catalysed by glutaminase: glsb, 122760627, glsl, gls2b, gls2a.
  D-Glutamate <=> 5-Oxo-D-proline. D-Glutamate <=> 5-Oxo-D-proline + H2O (R01583, EC 4.2.1.48). Catalysed by D-glutamate cyclase: dglucy (122782986).
  trans,trans-Farnesyl diphosphate <=> Squalene. 2 trans,trans-Farnesyl diphosphate + NADPH + H+ <=> Squalene + 2 Diphosphate + NADP+ (R06223, EC 2.5.1.21). Catalysed by farnesyl-diphosphate farnesyltransferase: fdft1.
  Lanosterol <=> 4,4-Dimethyl-5alpha-cholesta-8,14,24-trien-3beta-ol. Lanosterol + 6 Reduced ferredoxin + 6 H+ + 3 Oxygen <=> 4,4-Dimethyl-5alpha-cholesta-8,14,24-trien-3beta-ol + Formate + 6 Oxidized ferredoxin + 4 H2O (R12323, EC 1.14.15.36). Catalysed by sterol 14alpha-demethylase: cyp51a1.

This pathway is Metabolic pathways - Solea senegalensis (Senegalese sole).
KEGG pathway ssen01100
